One subsystem of AGORA 1.03 Cedecea davisae DSM 4568, a genome-scale metabolic model of Cedecea davisae DSM 4568: 23 reactions and 19 genes.

1. oxidoreductase
   2-Octaprenyl-3-methyl-6-methoxy-1,4-benzoquinone + Nicotinamide adenine dinucleotide phosphate - reduced + O2 => Water + Nicotinamide adenine dinucleotide phosphate + 2-Octaprenyl-3-methyl-5-hydroxy-6-methoxy-1,4-benzoquinone  (cytosol)
   Genes: g.32230.CDS.751

2. 3-demethylubiquinone-9 3-o-methyltransferase
   S-Adenosyl-L-methionine + 2-Octaprenyl-3-methyl-5-hydroxy-6-methoxy-1,4-benzoquinone <=> S-Adenosyl-L-homocysteine + Ubiquinone-8  (cytosol)
   Genes: g.32230.CDS.2126

3. S-adenosylmethione:2-demthylmenaquinole methyltransferase (menaquinone 8), EC 2.1.1.163
   2-Demethylmenaquinol 8 + S-Adenosyl-L-methionine => S-Adenosyl-L-homocysteine + proton + Menaquinol 8  (cytosol)
   Genes: 566551.4.peg.4452

4. Chorismate pyruvate lyase, EC 4.1.3.40
   chorismate => 4-hydroxybenzoate + pyruvate  (cytosol)
   Genes: 566551.4.peg.53

5. Hydroxybenzoate octaprenyltransferase, EC 2.5.1.39
   4-hydroxybenzoate + all-trans-Octaprenyl diphosphate => 3-Octaprenyl-4-hydroxybenzoate + Diphosphate  (cytosol)
   Genes: 566551.4.peg.54

6. Octaprenyl-hydroxybenzoate decarboxylase, EC 4.1.1.98
   3-Octaprenyl-4-hydroxybenzoate + proton => 2-Octaprenylphenol + carbon dioxide  (cytosol)
   Genes: g.32230.CDS.4278 or g.32230.CDS.2141

7. R04987
   2-Octaprenylphenol + proton + Nicotinamide adenine dinucleotide phosphate - reduced + O2 => 2-Octaprenyl-6-hydroxyphenol + Water + Nicotinamide adenine dinucleotide phosphate  (cytosol)
   Genes: g.32230.CDS.4410

8. 2-octaprenyl-6-hydroxyphenol methylase, EC 2.1.1.222
   2-Octaprenyl-6-hydroxyphenol + S-Adenosyl-L-methionine => 2-Octaprenyl-6-methoxyphenol + S-Adenosyl-L-homocysteine + proton  (cytosol)
   Genes: 566551.4.peg.2848

9. 2-octaprenyl-6-methoxyphenol hydroxylase
   2-Octaprenyl-6-methoxyphenol + O2 => 2-Octaprenyl-6-methoxy-1,4-benzoquinone + Water  (cytosol)
   Genes: g.32230.CDS.3599

10. 2-octaprenyl-6-methoxyphenol hydroxylase (anaerobic)
   2-Octaprenyl-6-methoxyphenol + 2 ATP + 3 Water + Nicotinamide adenine dinucleotide => 2-Octaprenyl-6-methoxy-1,4-benzoquinol + 2 ADP + 3 proton + Nicotinamide adenine dinucleotide - reduced + 2 hydrogenphosphate  (cytosol)

11. 2-Octaprenyl-6-methoxy-benzoquinol methylase, EC 2.1.1.201
   2-Octaprenyl-6-methoxy-1,4-benzoquinol + S-Adenosyl-L-methionine => 2-Octaprenyl-3-methyl-6-methoxy- 1,4-benzoquinol + S-Adenosyl-L-homocysteine + proton  (cytosol)
   Genes: 566551.4.peg.4452

12. 2-Octaprenyl-3-methyl-6-methoxy-1,4-benzoquinol hydroxylase (anaerobic)
   2-Octaprenyl-3-methyl-6-methoxy- 1,4-benzoquinol + 2 ATP + 3 Water + Nicotinamide adenine dinucleotide => 2-Octaprenyl-3-methyl-5-hydroxy-6-methoxy-1,4-benzoquinol + 2 ADP + 3 proton + Nicotinamide adenine dinucleotide - reduced + 2 hydrogenphosphate  (cytosol)

13. 3-Dimethylubiquinonol 3-methyltransferase, EC 2.1.1.64
   2-Octaprenyl-3-methyl-5-hydroxy-6-methoxy-1,4-benzoquinol + S-Adenosyl-L-methionine => S-Adenosyl-L-homocysteine + proton + Ubiquinol-8  (cytosol)
   Genes: 566551.4.peg.2848

14. 2-Octaprenylphenol hydroxylase (anaerobic)
   2-Octaprenylphenol + 2 ATP + 3 Water + Nicotinamide adenine dinucleotide => 2-Octaprenyl-6-hydroxyphenol + 2 ADP + 3 proton + Nicotinamide adenine dinucleotide - reduced + 2 hydrogenphosphate  (cytosol)

15. isochorismate synthase, EC 5.4.4.2
   chorismate <=> Isochorismate  (cytosol)
   Genes: 566551.4.peg.2866

16. 2-succinyl-5-enolpyruvyl-6-hydroxy-3-cyclohexene-1-carboxylic-acid synthase
   2-Oxoglutarate + proton + Isochorismate => 2-Succinyl-5-enolpyruvyl-6-hydroxy-3-cyclohexene-1-carboxylate + carbon dioxide  (cytosol)
   Genes: 566551.4.peg.2865

17. 2-succinyl-6-hydroxy-2,4-cyclohexadiene-1-carboxylate synthase, EC 4.2.99.20
   2-Succinyl-5-enolpyruvyl-6-hydroxy-3-cyclohexene-1-carboxylate => 2-Succinyl-6-hydroxy-2,4-cyclohexadiene-1-carboxylate + pyruvate  (cytosol)
   Genes: 566551.4.peg.2864

18. O-succinylbenzoate-CoA synthase, EC 4.2.1.113
   2-Succinyl-6-hydroxy-2,4-cyclohexadiene-1-carboxylate => Water + o-Succinylbenzoate  (cytosol)
   Genes: 566551.4.peg.2862

19. o-succinylbenzoate-CoA ligase, EC 6.2.1.26
   ATP + Coenzyme A + o-Succinylbenzoate => AMP + Diphosphate + O-Succinylbenzoyl-CoA  (cytosol)
   Genes: 566551.4.peg.2861

20. 1,4-dihydroxy-2-naphthoyl-CoA synthase
   proton + O-Succinylbenzoyl-CoA => 1,4-Dihydroxy-2-naphthoyl-CoA + Water  (cytosol)
   Genes: 566551.4.peg.2863

21. 1,4-dihydroxy-2-naphthoyl-CoA hydrolase
   1,4-Dihydroxy-2-naphthoyl-CoA + Water => Coenzyme A + 1,4-Dihydroxy-2-naphthoate + proton  (cytosol)
   Genes: 566551.4.peg.1625

22. 1,4-dihydroxy-2-naphthoate octaprenyltransferase
   1,4-Dihydroxy-2-naphthoate + all-trans-Octaprenyl diphosphate => 2-Demethylmenaquinone 8 + carbon dioxide + proton + Diphosphate  (cytosol)
   Genes: 566551.4.peg.4367

23. naphthoate synthase, EC 4.1.3.36
   O-Succinylbenzoyl-CoA => Coenzyme A + 1,4-Dihydroxy-2-naphthoate  (cytosol)
   Genes: g.32230.CDS.2228

Genes: g.32230.CDS.751, g.32230.CDS.3599, 566551.4.peg.4452, 566551.4.peg.53, 566551.4.peg.4367, 566551.4.peg.2863, 566551.4.peg.2848, g.32230.CDS.2126, 566551.4.peg.54, 566551.4.peg.2866, 566551.4.peg.1625, g.32230.CDS.4410, g.32230.CDS.2228, g.32230.CDS.4278, g.32230.CDS.2141, 566551.4.peg.2865, 566551.4.peg.2864, 566551.4.peg.2861, 566551.4.peg.2862

Subsystem: Ubiquinone and other terpenoid-quinone biosynthesis